One subsystem of AGORA 1.03 Sutterella parvirubra YIT 11816, a genome-scale metabolic model of Sutterella parvirubra YIT 11816: 8 reactions and 7 genes.

1. 4-amino-5-hydroxymethyl-2-methylpyrimidine synthetase
   5-amino-1-(5-phospho-D-ribosyl)imidazole + Water → 4-Amino-5-hydroxymethyl-2-methylpyrimidine + glycolaldehyde + 0.5 O2 + hydrogenphosphate  (cytosol)
   Genes: g.27712.CDS.969

2. hydroxymethylpyrimidine kinase (ATP), EC 2.7.1.49
   4-Amino-5-hydroxymethyl-2-methylpyrimidine + ATP → 4-Amino-2-methyl-5-phosphomethylpyrimidine + ADP + proton  (cytosol)
   Genes: g.27712.CDS.1144

3. phosphomethylpyrimidine kinase, EC 2.7.4.7
   4-Amino-2-methyl-5-phosphomethylpyrimidine + ATP → 2-Methyl-4-amino-5-hydroxymethylpyrimidine diphosphate + ADP  (cytosol)
   Genes: g.27712.CDS.1144

4. thiamine-phosphate diphosphorylase, EC 2.5.1.3
   2-Methyl-4-amino-5-hydroxymethylpyrimidine diphosphate + 4-Methyl-5-(2-phosphoethyl)-thiazole + proton → Diphosphate + Thiamin monophosphate  (cytosol)
   Genes: g.27712.CDS.1293

5. thiamine-phosphate kinase, EC 2.7.4.16
   ATP + Thiamin monophosphate → ADP + Thiamine diphosphate  (cytosol)
   Genes: g.27712.CDS.1341

6. thiazole phosphate synthesis
   ATP + L-cysteine + 1-deoxy-D-xylulose 5-phosphate + L-tyrosine → 4-Hydroxy-benzyl alcohol + 4-Methyl-5-(2-phosphoethyl)-thiazole + L-alanine + AMP + carbon dioxide + Water + proton + Diphosphate  (cytosol)
   Genes: unknown gene and g.27712.CDS.1601 and unknown genes

7. thiaminase, EC 3.5.99.2
   Water + Thiamin → 4-Amino-5-hydroxymethyl-2-methylpyrimidine + 4-Methyl-5-(2-hydroxyethyl)-thiazole + proton  (cytosol)
   Genes: g.27712.CDS.561

8. hydroxyethylthiazole kinase, EC 2.7.1.50
   4-Methyl-5-(2-hydroxyethyl)-thiazole + ATP → 4-Methyl-5-(2-phosphoethyl)-thiazole + ADP + proton  (cytosol)
   Genes: g.27712.CDS.1084

Genes: g.27712.CDS.969, g.27712.CDS.1084, g.27712.CDS.1144, g.27712.CDS.1601, g.27712.CDS.561, g.27712.CDS.1341, g.27712.CDS.1293

Subsystem: Thiamine metabolism